One subsystem of Escherichia coli str. K-12 substr. MG1655 (brsynth/rpExtractSink), a genome-scale metabolic model of Escherichia coli K-12: 5 reactions and 7 genes.
The model file names no subsystems; reactions are grouped by the subsystem or pathway that their identifiers have in BiGG, VMH, KEGG or MetaCyc, so a group may be only a fragment of its pathway.

reaction | equation | compartment | EC | gene rule | PMID
R1C260C6A | diphosphate + orotidine 5'-phosphate(3-) <=> orotate + 5-phospho-alpha-D-ribose 1-diphosphate | cytoplasm | 2.4.2.10 | PYRE_ECOLI | -
R717C6589 | H(+) + orotidine 5'-phosphate(3-) => CO2 + UMP | cytoplasm | 4.1.1.23 | PYRF_ECOLI | -
R7386BAB0 | H2O + 2 ATP + L-glutamine + hydrogencarbonate => 2 H(+) + carbamoyl phosphate + 2 ADP + L-glutamate + phosphate | cytoplasm | 6.3.5.5 | CARA_ECOLI and CARB_ECOLI | -
R8B72B85E | carbamoyl phosphate + L-aspartate => H(+) + N-carbamoyl-L-aspartate(2-) + phosphate | cytoplasm | 2.1.3.2 | PYRB_ECOLI and PYRI_ECOLI | -
R34D3BC42 | H(+) + N-carbamoyl-L-aspartate(2-) <=> H2O + (S)-dihydroorotate | cytoplasm | 3.5.2.3 | PYRC_ECOLI | -

Subsystem: seed:De Novo Pyrimidine Synthesis/CarbamoylP and PRPP to UMP